MetaCyc:S-adenosyl-L-methionine salvage II in Arabidopsis thaliana
Subsystem of Model Exported from COBRA Toolbox (emilpaulitz/PCM), a genome-scale metabolic model of Arabidopsis thaliana. It holds 3 reactions and 6 genes.

reaction | equation | compartment | EC | gene rule | PMID
S-adenosyl-L-homocysteine hydrolase | H2O, water + Adenosylhomocysteine => Homocysteine + Adenosine | chloroplast | 3.13.2.1 | Potri.001G320500 or Potri.017G059400 | -
5-Methyltetrahydropteroyltri-L-glutamate:L-homocysteine S-methyltransferase | Homocysteine + 5-Methyltetrahydropteroyltri-L-glutamate => L-Methionine + Tetrahydropteroyltri-L-glutamate | chloroplast | 2.1.1.14 | lcl_JAFBII010000008.1_prot_KAH7675250.1_1957 or lcl_JAFBII010000015.1_prot_KAH7661580.1_1026 | -
ATP:L-methionine S-adenosyltransferase | H2O, water + Adenosine 5-triphosphate + L-Methionine => Orthophosphate + Diphosphate, Pyrophosphate + S-Adenosylmethionine | chloroplast | 2.5.1.6 | GRMZM2G120302_T02.CDS or GRMZM2G120302_T01.CDS | -